P2_A11 (Mvgnu/glyclact): 4 hydroxyphenylacetate catabolism
Organism: an organism or community that the file does not name
11 reactions and 9 genes.
The model file names no subsystems; reactions are grouped by the subsystem or pathway that their identifiers have in BiGG, VMH, KEGG or MetaCyc, so a group may be only a fragment of its pathway.

1. 4 hydroxyphenylacetate 3 monooxygenase FADH2, EC 1.14.14.9
   4-Hydroxyphenylacetate + FADH2 + O2 → 3-4-Dihydroxyphenylacetate + FAD + H2O  (cytosol)
   Genes: BBACCPMK_00723
   MetaNetX MNXR95018

2. 3 4 dihydroxyphenylacetate 2 3 dioxygenase, EC 1.13.11.15
   3-4-Dihydroxyphenylacetate + O2 → 2-Hydroxy-5-carboxymethylmuconate-Semialdehyde + H+  (cytosol)
   Genes: BBACCPMK_00729
   Rhea 15633, 15634; KEGG R03303; MetaNetX MNXR94835

3. 4 carboxy 2 hydroxymuconate 6 semialdehyde dehydrogenase, EC 1.1.1.312, 1.2.1.60
   2-Hydroxy-5-carboxymethylmuconate-Semialdehyde + H2O + NAD+ → 5-Carboxymethyl-2-hydroxymuconate + 2 H+ + NADH  (cytosol)
   Genes: BBACCPMK_00730
   Rhea 15681, 15682; KEGG R04418; MetaNetX MNXR94997

4. 5 carboxymethyl 2 hydroxymuconate delta isomerase, EC 5.3.3.10
   5-Carboxymethyl-2-hydroxymuconate → 5-Carboxy-2-oxohept-3-enedioate  (cytosol)
   Genes: BBACCPMK_00728
   KEGG R04379; MetaNetX MNXR142618

5. 5 carboxy 2 oxohept 3 enedioate decarboxylation
   5-Carboxy-2-oxohept-3-enedioate + H+ → 2-Hydroxyhepta-2-4-dienedioate + CO2  (cytosol)
   Genes: BBACCPMK_00731
   MetaNetX MNXR142617

6. 2hh24dd hydratase
   2-Hydroxyhepta-2-4-dienedioate + H2O → 4-Hydroxy-2-ketopimelate  (cytosol)
   Genes: BBACCPMK_00727
   MetaNetX MNXR94799

7. 4h2kpi Lyase, EC 4.1.2.52
   4-Hydroxy-2-ketopimelate → Pyruvate + Succinic semialdehyde  (cytosol)
   Genes: BBACCPMK_00726
   Rhea 25788, 25789; KEGG R01645; MetaNetX MNXR95000

8. 4 hydroxyphenylacetate 3 monooxygenase FADH2, EC 1.14.14.9
   4 Hydroxyphenylacetic acid C8H8O3 + FADH2 + O2 → 3-4-Dihydroxyphenylacetate + FAD + H2O  (cytosol)
   Genes: BBACCPMK_00723
   Rhea 30595, 30596; MetaNetX MNXR137946

9. 3 4 dihydroxyphenylacetate 2 3 dioxygenase, EC 1.13.11.15
   3-4-Dihydroxyphenylacetate + O2 → 2-Hydroxy-5-carboxymethylmuconate-Semialdehyde + H+  (cytosol)
   Genes: BBACCPMK_00729
   Rhea 15633, 15634; KEGG R03303; MetaNetX MNXR94835

10. 4 hydroxyphenylacetate 3 monooxygenase nadh, EC 1.14.14.9
   4 Hydroxyphenylacetic acid C8H8O3 + H+ + NADH + O2 → 3-4-Dihydroxyphenylacetate + H2O + NAD+  (cytosol)
   Genes: BBACCPMK_00722 or BBACCPMK_00723
   Rhea 16681, 16682; KEGG R02698; MetaNetX MNXR137947

11. 4 hydroxyphenylacetate 3 monooxygenase nadh, EC 1.14.14.9
   4-Hydroxyphenylacetate + H+ + NADH + O2 → 3-4-Dihydroxyphenylacetate + H2O + NAD+  (cytosol)
   Genes: BBACCPMK_00722 or BBACCPMK_00723 or BBACCPMK_02643 or (BBACCPMK_00722 and BBACCPMK_00723)
   MetaNetX MNXR95019

Genes: BBACCPMK_00727, BBACCPMK_00729, BBACCPMK_00726, BBACCPMK_00723, BBACCPMK_00722, BBACCPMK_00730, BBACCPMK_00728, BBACCPMK_02643, BBACCPMK_00731